Path2Models BMID000000142029: Ubiquinone and other terpenoid-quinone biosynthesis
Organism: Shewanella baltica (strain OS678)
32 reactions and 30 genes.
The model assigns no subsystems; reactions are grouped by the KEGG pathway of their KEGG reaction, so a group may be only a fragment of its pathway. Arrows are two-way because the pipeline did not curate directions.

1. 4-(2-carboxyphenyl)-4-oxobutanoyl-CoA dehydratase (cyclizing) (MNXR32993_i), EC 4.1.3.36
   H2O + 1,4-dihydroxy-2-naphthoyl-CoA(4-) <-> H(+) + 4-(2'-carboxyphenyl)-4-oxobutyryl-CoA  (intracellular)
   Genes: SBAL678_RS46160 or MetaCyc_GJDB_4666_MONOMER

2. O-Succinylbenzoate:CoA ligase (AMP-forming) (MNXR33936_i), EC 6.2.1.26
   diphosphate(3-) + AMP + 4-(2'-carboxyphenyl)-4-oxobutyryl-CoA <-> CoA + 2-succinatobenzoate + ATP  (intracellular)
   Genes: menE or MetaCyc_GJDB_4457_MONOMER

3. (1R,6R)-6-hydroxy-2-succinylcyclohexa-2,4-diene-1-carboxylate hydrolyase (2-succinylbenzoate-forming) (MNXR4945_i), EC 4.2.1.113
   2-succinatobenzoate + H2O <-> (1R,6R)-2-(3-carboxylatopropanoyl)-6-hydroxycyclohexa-2,4-diene-1-carboxylate  (intracellular)
   Genes: menC or MetaCyc_GJDB_4454_MONOMER

4. 2-succinyl-6-hydroxy-2,4-cyclohexadiene-1-carboxylate synthase (MNXR57288_i), EC 4.2.99.20
   (1R,6R)-2-(3-carboxylatopropanoyl)-6-hydroxycyclohexa-2,4-diene-1-carboxylate + pyruvate <-> 2-succinyl-5-enolpyruvyl-6-hydroxy-3-cyclohexene-1-carboxylate  (intracellular)
   Genes: menH or MetaCyc_GJDB_4454_MONOMER

5. 2-succinyl-5-enolpyruvyl-6-hydroxy-3-cyclohexene-1-carboxylate synthase (MNXR57284_i), EC 2.2.1.9
   H(+) + 2-oxoglutarate + isochorismate(2-) <-> CO(2) + 2-succinyl-5-enolpyruvyl-6-hydroxy-3-cyclohexene-1-carboxylate  (intracellular)
   Genes: menD or MetaCyc_GJDB_4454_MONOMER

6. 4-hydroxy-3-polyprenylbenzoate carboxy-lyase (MNXR59754_i), EC 4.1.1.-
   H(+) + 4-Hydroxy-3-polyprenylbenzoate <-> CO(2) + 2-Polyprenylphenol  (intracellular)
   Genes: SBAL678_RS42205 or ubiD

7. 2-polyprenylphenol,NADPH:oxygen oxidoreductase (6-hydroxylating) (MNXR18370_i)
   H2O + NADP(+) + 2-Polyprenyl-6-hydroxyphenol <-> H(+) + dioxygen + 2-Polyprenylphenol + NADPH  (intracellular)
   Genes: ubiB

8. R04987 (MNXR15867_i), EC 1.14.13.-
   3-(all-trans-octaprenyl)benzene-1,2-diol + H2O + NADP(+) <-> H(+) + 2-octaprenylphenol + dioxygen + NADPH  (intracellular)
   Genes: ubiB or MetaCyc_GJDB_462_MONOMER

9. 3-octaprenyl-4-hydroxybenzoate carboxy-lyase (MNXR3978_i), EC 4.1.1.-
   H(+) + 4-hydroxy-3-octaprenylbenzoate <-> CO(2) + 2-octaprenylphenol  (intracellular)
   Genes: SBAL678_RS42205 or ubiD or MetaCyc_GJDB_3857_MONOMER or MetaCyc_GJDB_4137_MONOMER

10. 4-Hydroxyphenylpyruvate:oxygen oxidoreductase (hydroxylating,decarboxylating) (MNXR120_i), EC 1.13.11.27
   CO(2) + homogentisate <-> 3-(4-hydroxyphenyl)pyruvate + dioxygen  (intracellular)
   Genes: hppD or MetaCyc_GJDB_2809_MONOMER

11. L-tyrosine:2-oxoglutarate aminotransferase (MNXR32524_i), EC 2.6.1.1, 2.6.1.5, 2.6.1.57, 2.6.1.9
   2-oxoglutarate + L-tyrosine zwitterion <-> 3-(4-hydroxyphenyl)pyruvate + L-glutamate  (intracellular)
   Genes: hisC or SBAL678_RS34435 or MetaCyc_GJDB_2268_MONOMER

12. R08773 (MNXR18374_i), EC 1.14.13.-
   H2O + 2-Polyprenyl-6-methoxy-1,4-benzoquinone <-> dioxygen + 2-Polyprenyl-6-methoxyphenol  (intracellular)
   Genes: ubiH

13. S-adenosyl-L-methionine:3-polyprenylcatechol 1-O-methyltransferase (MNXR18371_i), EC 2.1.1.222
   H(+) + S-adenosyl-L-homocysteine + 2-Polyprenyl-6-methoxyphenol <-> S-adenosyl-L-methionine + 2-Polyprenyl-6-hydroxyphenol  (intracellular)
   Genes: ubiG

14. S-adenosyl-L-methionine:3-(all-trans-octaprenyl)benzene-1,2-diol 2-O-methyltransferase (MNXR3953_i), EC 2.1.1.222, 2.1.1.64
   H(+) + 2-methoxy-6-(all-trans-octaprenyl)phenol + S-adenosyl-L-homocysteine <-> S-adenosyl-L-methionine + 3-(all-trans-octaprenyl)benzene-1,2-diol  (intracellular)
   Genes: ubiG or MetaCyc_GJDB_2466_MONOMER

15. R08781 (MNXR60921_i), EC 2.1.1.114, 2.1.1.64
   S-adenosyl-L-homocysteine + Ubiquinone <-> S-adenosyl-L-methionine + 2-Polyprenyl-3-methyl-5-hydroxy-6-methoxy-1,4-benzoquinone  (intracellular)
   Genes: ubiG

16. R08775 (MNXR60918_i), EC 1.14.13.-
   H2O + NADP(+) + 2-Polyprenyl-3-methyl-5-hydroxy-6-methoxy-1,4-benzoquinone <-> H(+) + dioxygen + NADPH + 2-Polyprenyl-3-methyl-6-methoxy-1,4-benzoquinone  (intracellular)
   Genes: SBAL678_RS40805

17. R08774 (MNXR60917_i), EC 2.1.1.201
   S-adenosyl-L-homocysteine + 2-Polyprenyl-3-methyl-6-methoxy-1,4-benzoquinone <-> S-adenosyl-L-methionine + 2-Polyprenyl-6-methoxy-1,4-benzoquinone  (intracellular)
   Genes: ubiE

18. R05614 (MNXR59897_i), EC 2.1.1.64
   H(+) + S-adenosyl-L-homocysteine + Ubiquinone-8 <-> S-adenosyl-L-methionine + 5-hydroxy-6-methoxy-3-methyl-2-octaprenyl-1,4-benzoquinone  (intracellular)
   Genes: ubiG

19. 2-Octaprenyl-3-methyl-6-methoxy-1,4-benzoquinone ,NADPH2:oxygen oxidoreductase (MNXR60025_i), EC 1.14.13.-
   H2O + NADP(+) + 5-hydroxy-6-methoxy-3-methyl-2-octaprenyl-1,4-benzoquinone <-> H(+) + dioxygen + NADPH + 2-Octaprenyl-3-methyl-6-methoxy-1,4-benzoquinone  (intracellular)
   Genes: SBAL678_RS40805

20. methyltransferase (MNXR56039_i), EC 2.1.1.163, 2.1.1.201
   H(+) + S-adenosyl-L-homocysteine + 2-Octaprenyl-3-methyl-6-methoxy-1,4-benzoquinone <-> S-adenosyl-L-methionine + 6-methoxy-2-octaprenyl-1,4-benzoquinone  (intracellular)
   Genes: ubiE

21. R04989 (MNXR36135_i), EC 1.14.13.-
   2-methoxy-6-(all-trans-octaprenyl)phenol + dioxygen + NADPH <-> 6-methoxy-2-octaprenyl-1,4-benzoquinone + H2O + NADP(+)  (intracellular)
   Genes: ubiH

22. R06859 (MNXR60302_i), EC 2.1.1.163
   H(+) + Phylloquinone + S-adenosyl-L-homocysteine <-> S-adenosyl-L-methionine + demethylphylloquinone  (intracellular)
   Genes: ubiE

23. R06858 (MNXR60301_i), EC 2.5.1.-
   1,4-dihydroxy-2-naphthoate + Phytyl diphosphate <-> diphosphate(3-) + CO(2) + demethylphylloquinone  (intracellular)
   Genes: SBAL678_RS38325

24. all-trans-polyprenyl diphosphate:1,4-dihydroxy-2-naphthoate polyprenyltransferase (MNXR59899_i), EC 2.5.1.74
   1,4-dihydroxy-2-naphthoate + all-trans-Octaprenyl diphosphate <-> diphosphate(3-) + CO(2) + 2-Demethylmenaquinone  (intracellular)
   Genes: SBAL678_RS38325

25. S-adenosyl-L-methione:demethylmenaquinone methyltransferase (MNXR59755_i), EC 2.1.1.163
   H(+) + S-adenosyl-L-homocysteine + Menaquinone <-> S-adenosyl-L-methionine + 2-Demethylmenaquinone  (intracellular)
   Genes: ubiE

26. Polyisopentenylpyrolinate:4-hydroxybenzoate nonaprenyltransferase (MNXR59756_i), EC 2.5.1.-, 2.5.1.39
   H(+) + diphosphate(3-) + 4-Hydroxy-3-polyprenylbenzoate <-> 4-hydroxybenzoate + all-trans-Polyprenyl diphosphate  (intracellular)
   Genes: ubiA

27. chorismate pyruvate-lyase (4-hydroxybenzoate-forming) (MNXR1161_i), EC 4.1.3.40
   4-hydroxybenzoate + pyruvate <-> chorismate(2-)  (intracellular)
   Genes: SBAL678_RS23990 or MetaCyc_GJDB_137_MONOMER

28. chorismate hydroxymutase (MNXR3070_i), EC 5.4.4.2, 5.4.99.6
   chorismate(2-) <-> isochorismate(2-)  (intracellular)
   Genes: SBAL678_RS45900 or MetaCyc_GJDB_4614_MONOMER

29. all-trans-octaprenyl-diphosphate:4-hydroxybenzoate 3-octaprenyltransferase (MNXR55621_i), EC 2.5.1.-, 2.5.1.39
   4-hydroxybenzoate + all-trans-Octaprenyl diphosphate <-> diphosphate(3-) + 4-hydroxy-3-octaprenylbenzoate  (intracellular)
   Genes: ubiA

30. solanesyl-diphosphate:4-hydroxybenzoate nonaprenyltransferase (MNXR58354_i), EC 2.5.1.39
   H(+) + diphosphate(3-) + nonaprenyl-4-hydroxybenzoate <-> 4-hydroxybenzoate + Solanesyl diphosphate  (intracellular)

31. R05616 (MNXR59898_i), EC 2.5.1.-, 2.5.1.39
   all-trans-Hexaprenyl diphosphate + 4-hydroxybenzoate <-> diphosphate(3-) + 3-hexaprenyl-4-hydroxybenzoate  (intracellular)

32. 1,4-dihydroxy-2-naphthoyl-CoA hydrolase (MNXR9109_i), EC 3.1.2.28
   H2O + 1,4-dihydroxy-2-naphthoyl-CoA(4-) <-> H(+) + CoA + 1,4-dihydroxy-2-naphthoate  (intracellular)